Clostridioides_difficile_630_SEED_model (csbl/Jenior_CdifficileGENRE_2021): genome-scale metabolic model of Clostridioides difficile 630
File cd630_PATRIC.sbml in the GitHub repository csbl/Jenior_CdifficileGENRE_2021.

The model has 390 reactions, 472 metabolites and 0 genes. Metabolites by compartment: cytosol_0 334, extracellular_0 138.
The model file names no subsystems; reactions are grouped by the subsystem or pathway that their identifiers have in BiGG, VMH, KEGG or MetaCyc, so a group may be only a fragment of its pathway.

Subsystems (reactions, genes):
- Reactions with no subsystem: 138, 0
- Exchange and demand reactions: 70, 0
- Transport: 69, 0
- Porphyrin and chlorophyll metabolism: 25, 0
- Ubiquinone and other terpenoid-quinone biosynthesis: 10, 0
- Amino sugar and nucleotide sugar metabolism: 5, 0
- Alanine, aspartate and glutamate metabolism: 4, 0
- Terpenoid backbone biosynthesis: 4, 0
- Pyrimidine metabolism: 4, 0
- Purine metabolism: 3, 0
- Lysine biosynthesis: 3, 0
- Peptidoglycan biosynthesis: 3, 0
- One carbon pool by folate: 3, 0
- Glycine, serine and threonine metabolism: 3, 0
- Glutathione metabolism: 3, 0
- Nicotinate and nicotinamide metabolism: 3, 0
- Glycerophospholipid metabolism: 3, 0
- D-Glutamine and D-glutamate metabolism: 2, 0
- Riboflavin metabolism: 2, 0
- Pyruvate metabolism: 2, 0
- Nitrogen metabolism: 2, 0
- Valine, leucine and isoleucine degradation: 2, 0
- Fatty acid biosynthesis: 2, 0
- Pantothenate and CoA biosynthesis: 2, 0
- Arginine and proline metabolism: 1, 0
- Lysine degradation: 1, 0
- (aminomethyl)phosphonate degradation: 1, 0
- L-isoleucine degradation I: 1, 0
- Starch and sucrose metabolism: 1, 0
- poly(ribitol phosphate) wall teichoic acid biosynthesis I (B. subtilis): 1, 0
- Glyoxylate and dicarboxylate metabolism: 1, 0
- superpathway of chorismate metabolism: 1, 0
- Steroid biosynthesis: 1, 0
- Cysteine and methionine metabolism: 1, 0
- Sulfur metabolism: 1, 0
- Vitamin B6 metabolism: 1, 0
- D-Alanine metabolism: 1, 0
- ATP biosynthesis: 1, 0
- L-leucine degradation I: 1, 0
- Propanoate metabolism: 1, 0
- trehalose biosynthesis I: 1, 0
- superpathway of phospholipid biosynthesis I (bacteria): 1, 0
- hydrogen oxidation II (aerobic, NAD): 1, 0
- Valine, leucine and isoleucine biosynthesis: 1, 0
- enterobacterial common antigen biosynthesis: 1, 0
- superpathway of ergosterol biosynthesis I: 1, 0
- Glycolysis / Gluconeogenesis: 1, 0

Biomass reaction GramPositiveBiomass auto biomass: 0.00793966 NAD + 0.267561 L-Alanine + 0.0193801 TTP + 0.00858713 Stearoylcardiolipin (B. subtilis) + 0.00858713 Anteisoheptadecanoylcardiolipin (B. subtilis) + 0.00180606 Stearoyllipoteichoic acid (n=24), linked, glucose substituted + 0.00180606 Stearoyllipoteichoic acid (n=24), linked, N-acetyl-D-glucosamine + 0.00793966 Calomide + 0.00793966 Mn2+ + 41.2914 ATP + 0.270429 L-Isoleucine + 0.00793966 2-Demethylmenaquinone 8 + 0.00793966 Mg + 0.148326 L-Asparagine + 0.261005 L-Glutamine + 0.0819482 L-Histidine + 0.00793966 Ca2+ + 0.00858713 Isoheptadecanoylcardiolipin (B. subtilis) + 0.00793966 ACP + 0.261005 L-Glutamate + 0.148326 L-Aspartate + 0.186842 L-Threonine + 0.00858713 Dianteisoheptadecanoylphosphatidylethanolamine + 0.00180606 Stearoyllipoteichoic acid (n=24), linked, unsubstituted + 0.00793966 NADP + 0.00793966 Riboflavin + 0.00180606 Bactoprenyl diphosphate + Protein biosynthesis + 0.00180606 tcam + 0.00793966 Spermidine + 0.00180606 Anteisoheptadecanoyllipoteichoic acid (n=24), linked, N-acetyl-D-glucosamine + 0.307716 L-Valine + 0.00793966 10-Formyltetrahydrofolate + 0.00793966 GSH + 0.00793966 Putrescine + 0.00793966 Siroheme + 0.00793966 Menaquinone 8 + 0.00793966 Cu2+ + 0.00180606 Isoheptadecanoyllipoteichoic acid (n=24), linked, glucose substituted + 0.00793966 CoA + 0.0424026 GTP + 0.161028 L-Proline + 0.00793966 TPP + 0.0261242 CTP + 0.00749939 dGTP + 0.00793966 Co2+ + 0.409331 Glycine + 41.257 H+ + 0.113498 L-Methionine + 0.00180606 Stearoyllipoteichoic acid (n=24), linked, D-alanine substituted + 0.00858713 Phosphatidylglycerol dioctadecanoyl + 0.00793966 Tetrahydrofolate + RNA transcription + 0.00858713 phosphatidylethanolamine dioctadecanoyl + 0.056954 L-Cysteine + 0.00180606 glycerol teichoic acid (n=45), linked, unsubstituted + 0.176189 L-Phenylalanine + 0.00180606 Anteisoheptadecanoyllipoteichoic acid (n=24), linked, glucose substituted + 0.00180606 glycerol teichoic acid (n=45), linked, glucose substituted + 0.00793966 FAD + 0.00858713 Diisoheptadecanoylphosphatidylethanolamine + 0.00793966 Pyridoxal phosphate + 0.11104 L-Tyrosine + 0.00180606 Isoheptadecanoyllipoteichoic acid (n=24), linked, D-alanine substituted + 0.00180606 Peptidoglycan polymer (n subunits) + 0.00793966 Sulfate + 0.00793966 fe3 + 0.0282247 UTP + 0.0544956 L-Tryptophan + 0.34746 L-Leucine + 0.00793966 K+ + 0.00858713 Dianteisoheptadecanoylphosphatidylglycerol + 0.00793966 Heme + 0.00793966 5-Methyltetrahydrofolate + 0.00858713 Diisoheptadecanoylphosphatidylglycerol + 0.216753 L-Serine + 0.00180606 Anteisoheptadecanoyllipoteichoic acid (n=24), linked, D-alanine substituted + 0.00749939 dCTP + 0.00180606 Isoheptadecanoyllipoteichoic acid (n=24), linked, unsubstituted + 0.00793966 Cl- + DNA replication + 0.00793966 Fe2+ + 0.00793966 S-Adenosyl-L-methionine + 0.193398 L-Arginine + 0.00180606 glycerol teichoic acid (n=45), linked, D-ala substituted + 0.00793966 Ubiquinone-8 + 0.00180606 Isoheptadecanoyllipoteichoic acid (n=24), linked, N-acetyl-D-glucosamine + 0.323695 L-Lysine + 0.00793966 Zn2+ + 0.0193801 dATP + 0.00180606 Anteisoheptadecanoyllipoteichoic acid (n=24), linked, unsubstituted => 0.184905 PPi + 0.00793966 Cobinamide + 0.00793966 Dimethylbenzimidazole + 0.00722423 Peptidoglycan polymer (n-1 subunits) + 41.257 ADP + 0.00793966 apo-ACP + 41.2491 Phosphate + 45.354 H2O + Biomass